Glycolysis / Gluconeogenesis in an organism or community that the file does not name
Subsystem of SRR9274719.asm1 (Gibbons-Lab/2021_microbiome_course_data), a genome-scale metabolic model of an organism or community that the file does not name. It holds 26 reactions and 29 genes.
The model file names no subsystems; reactions are grouped by the subsystem or pathway that their identifiers have in BiGG, VMH, KEGG or MetaCyc, so a group may be only a fragment of its pathway.

- H2O + Salicin 6-phosphate <-> 2-(Hydroxymethyl)phenol + D-Glucose 6-phosphate in the cytosol. 6-phospho-beta-glucosidase (EC 3.2.1.86), encoded by k141_34_97.
- D-Glucose 6-phosphate <-> Alpha-D-glucose 6 phosphate in the cytosol. G6PI2_2, no gene assigned.
- Alpha-D-glucose 6 phosphate <-> D-Fructose 6-phosphate in the cytosol. Glucose-6-phosphateisomerase,glycosome, encoded by k141_34_266.
- Beta D glucose 6 phosphate <-> D-Fructose 6-phosphate in the cytosol. Glucose 6 phosphate isomerase (EC 5.3.1.9), encoded by k141_34_266.
- D-Glucose 6-phosphate <-> D-Fructose 6-phosphate in the cytosol. Glucose-6-phosphate isomerase (EC 5.3.1.9), encoded by k141_34_266.
- D-Glucose 6-phosphate + H2O -> D-Glucose + Phosphate in the cytosol. Glucose-6-phosphate phosphatase (EC 3.1.3.58, 3.1.3.9), encoded by k141_38_70 or k141_41_131 or k141_41_181.
- ATP + D-Glucose -> ADP + D-Glucose 6-phosphate + H+ in the cytosol. Hexokinase (D-glucose:ATP) (EC 2.7.1.1, 2.7.1.2), encoded by k141_28_117 or k141_30_10 or k141_30_12 or k141_41_181 or k141_51_8.
- Ethanol + NADP+ <-> Acetaldehyde + H+ + NADPH in the cytosol. Alcohol dehydrogenase (ethanol, NADP) (EC 1.1.1.1, 1.1.1.184, 1.1.1.2, 1.1.1.21, 1.1.1.71), encoded by k141_38_128 or k141_48_97.
- D-Glycerate 2-phosphate <-> H2O + Phosphoenolpyruvate in the cytosol. Enolase (EC 4.2.1.11), encoded by k141_62_33.
- ADP + H+ + Phosphoenolpyruvate -> ATP + Pyruvate in the cytosol. Pyruvate kinase (EC 2.7.1.40), encoded by k141_62_66.
- L-Lactate + NAD+ <-> H+ + NADH + Pyruvate in the cytosol. L-lactate dehydrogenase (EC 1.1.1.27), encoded by k141_28_96.
- CoA + NAD+ + Pyruvate -> Acetyl-CoA + CO2 + NADH in the cytosol. Pyruvate dehydrogenase (EC 1.2.1.51, 1.2.4.1, 1.8.1.4, 2.3.1.12), encoded by k141_41_168.
- ATP + H2O + Pyruvate -> AMP + 2 H+ + Phosphoenolpyruvate + Phosphate in the cytosol. Phosphoenolpyruvate synthase (EC 2.7.9.2), encoded by k141_34_200.
- D-Fructose 1,6-bisphosphate <-> Dihydroxyacetone phosphate + Glyceraldehyde 3-phosphate in the cytosol. Fructose-bisphosphate aldolase (EC 4.1.2.13), encoded by k141_34_73.
- Dihydroxyacetone phosphate <-> Glyceraldehyde 3-phosphate in the cytosol. Triose-phosphate isomerase (EC 5.3.1.1), encoded by k141_41_30 or k141_41_31.
- Glyceraldehyde 3-phosphate + NAD+ + Phosphate <-> 3-Phospho-D-glyceroyl phosphate + H+ + NADH in the cytosol. Glyceraldehyde-3-phosphate dehydrogenase (EC 1.2.1.12, 1.2.1.59), encoded by k141_28_133.
- 3-Phospho-D-glyceroyl phosphate + H+ + NADPH -> Glyceraldehyde 3-phosphate + NADP+ + Phosphate in the cytosol. Glyceraldehyde-3-phosphate dehydrogenase (NAD(P)+) (phosphorylating) (EC 1.2.1.13, 1.2.1.59), encoded by k141_28_133.
- 3-Phospho-D-glycerate + ATP <-> 3-Phospho-D-glyceroyl phosphate + ADP in the cytosol. Phosphoglycerate kinase (EC 2.7.2.3), encoded by k141_41_31.
- D-Fructose 1,6-bisphosphate + H2O -> D-Fructose 6-phosphate + Phosphate in the cytosol. Fructose-bisphosphatase (EC 3.1.3.11), encoded by k141_28_221 or k141_57_76.
- D-Glucose 1-phosphate + H2O -> D-Glucose + Phosphate in the cytosol. Glucose-1-phosphatase (EC 3.1.3.10), encoded by k141_28_221 or k141_41_131.
- D-Glucose 1-phosphate + H2O -> D-Glucose + Phosphate in the periplasm. Glucose-1-phosphatase (EC 3.1.3.10), encoded by k141_52_39.
- Dihydrolipolprotein H2S2X + NAD+ -> H+ + Lipoylprotein S2X + NADH in the cytosol. Glycine-cleavage complex (EC 1.8.1.4), encoded by k141_41_168 or k141_6_18.
- ATP + D-Glucose 1-phosphate + H+ -> ADPglucose + Diphosphate in the cytosol. Glucose-1-phosphate adenylyltransferase (EC 2.7.7.27), encoded by k141_62_106.
- D-Glycerate 2-phosphate <-> 3-Phospho-D-glycerate in the cytosol. Phosphoglycerate mutase (EC 5.4.2.1, 5.4.2.11, 5.4.2.12), encoded by k141_12_122 or k141_62_87.
- Glycogen C6H10O5 -> Branching glycogen in the cytosol. 1,4-alpha-glucan branching enzyme (glycogen -> bglycogen) (EC 2.4.1.18), encoded by k141_62_55.
- Branching glycogen -> Glycogen C6H10O5 in the cytosol. Glycogen debranching enzyme (bglycogen -> glycogen) (EC 2.4.1.18), encoded by k141_62_71.